Reactions with no subsystem in Xanthomonas axonopodis pv. citri (strain 306) (part 1 of 7)
Subsystem of Path2Models BMID000000141738, a genome-scale metabolic model of Xanthomonas axonopodis pv. citri (strain 306). It holds 903 reactions and 656 genes.

- isocitrate(3-) <=> citrate in the intracellular. citrate hydroxymutase (EC 4.2.1.3), encoded by XAC1139 or XAC1882 or XAC1885.
- citrate <=> acetate + oxaloacetate in the intracellular. citrate oxaloacetate-lyase (forming acetate from the pro-S carboxymethyl group of citrate) (EC 4.1.3.6), encoded by XAC3388.
- H(+) + thioredoxin + trioxidosulfanidosulfate(1-) + O-acetyl-L-serine zwitterion <=> thioredoxin disulfide + acetate + L-cysteine zwitterion + HSO(3)(-) in the intracellular. O3-acetyl-L-serine:thiosulfate 2-amino-2-carboxyethyltransferase (reducing, L-cysteine-forming) (EC 2.5.1.47, 2.5.1.49, 4.2.99.8), encoded by XAC3341 or XAC3628.
- malonate(2-) + a malonate decarboxylase (acetyl form) <=> acetate + a malonate decarboxylase (malonyl form) in the intracellular. MNXR23977_i (EC 2.3.1.187), no gene assigned.
- holo-[acyl-carrier protein] + malonyl-CoA <=> CoA + a malonate decarboxylase (malonyl form) in the intracellular. MNXR63809_i (EC 2.3.1.-), no gene assigned.
- H(+) + a malonate decarboxylase (malonyl form) <=> CO(2) + a malonate decarboxylase (acetyl form) in the intracellular. MNXR23978_i (EC 4.1.1.87), encoded by MetaCyc_GH55_560_MONOMER or MetaCyc_GH55_561_MONOMER or MetaCyc_GH55_562_MONOMER or MetaCyc_GH55_563_MONOMER.
- CoA + pyruvate + NAD(+) <=> NADH(2-) + CO(2) + acetyl-CoA(4-) in the intracellular. pyruvate:NAD+ 2-oxidoreductase (CoA-acetylating) (EC 1.2.1.-, 1.2.1.51, 1.2.4.1, 1.8.1.4, 2.3.1.12), encoded by XAC0443 or XAC0445 or XAC0446 or XAC0576 or XAC1533 or XAC3659 or XAC3661 or MetaCyc_GH55_224_MONOMER or MetaCyc_GH55_445_MONOMER or MetaCyc_GH55_446_MONOMER or MetaCyc_GH55_576_MONOMER.
- acetyl-CoA(4-) + Carboxybiotin-carboxyl-carrier protein <=> malonyl-CoA(5-) + Holo-[carboxylase] in the intracellular. Acetyl-CoA:carbon-dioxide ligase (ADP-forming) (EC 6.4.1.2), encoded by XAC0530 or XAC0532 or XAC1405 or XAC2715.
- ATP + bicarbonate + Holo-[carboxylase] <=> Carboxybiotin-carboxyl-carrier protein + ADP + phosphate in the intracellular. biotin-carboxyl-carrier-protein:carbon-dioxide ligase (ADP-forming) (EC 6.3.4.14), encoded by XAC0530 or XAC0532 or XAC1405 or XAC2715.
- H(+) + CoA + H2O + N-acetylglutaminylglutamine <=> acetyl-CoA(4-) + 2 L-glutamine zwitterion in the intracellular. MNXR63000_i, no gene assigned.
- acetyl-CoA(4-) + benzaldehyde <=> 3-hydroxy-3-phenylpropionyl-CoA in the intracellular. MNXR21359_i, no gene assigned.
- H2O + (E)-cinnamoyl-CoA(4-) <=> 3-hydroxy-3-phenylpropionyl-CoA in the intracellular. MNXR22491_i, no gene assigned.
- CoA + N-acetyl-β-D-mannosyl-(1,4)-β-D-glucoronate-(1,2)-α-N-acetyl-D-mannosyl-(1,3)-β-D-glucosyl-(1,4)-α-D-glucosyl-diphosphoundecaprenol <=> acetyl-CoA(4-) + D-Man-β-(1→4)-GlcA-β-(1→2)-6-O-acetyl-D-Man-α-(1→3)-D-Glc-β-(1→4)-D-Glc-α-1-diphospho-ditrans,octacis-undecaprenol in the intracellular. MNXR21725_i, encoded by MetaCyc_GH55_2580_MONOMER.
- phosphoenolpyruvate + D-Man-β-(1→4)-GlcA-β-(1→2)-6-O-acetyl-D-Man-α-(1→3)-D-Glc-β-(1→4)-D-Glc-α-1-diphospho-ditrans,octacis-undecaprenol <=> 4,6-CH3(COO-)C-D-Man-β-(1→4)-GlcA-β-(1→2)-6-O-acetyl-D-Man-α-(1→3)-D-Glc-β-(1→4)-D-Glc-α-1-diphospho-ditrans,octacis-undecaprenol + phosphate in the intracellular. MNXR21726_i (EC 2.5.1.95), encoded by MetaCyc_GH55_2575_MONOMER.
- Undecaprenyl diphosphate + xanthan <=> 4,6-CH3(COO-)C-D-Man-β-(1→4)-GlcA-β-(1→2)-6-O-acetyl-D-Man-α-(1→3)-D-Glc-β-(1→4)-D-Glc-α-1-diphospho-ditrans,octacis-undecaprenol in the intracellular. MNXR62478_i, no gene assigned.
- CoA + D-Man-β-(1→4)-GlcA-β-(1→2)-6-O-acetyl-D-Man-α-(1→3)-D-Glc-β-(1→4)-D-Glc-α-1-diphospho-ditrans,octacis-undecaprenol <=> acetyl-CoA(4-) + D-Man-β-(1→4)-GlcA-β-(1→2)-D-Man-α-(1→3)-D-Glc-β-(1→4)-D-Glc-α-1-diphospho-ditrans,octacis-undecaprenol in the intracellular. MNXR21724_i, encoded by MetaCyc_GH55_2581_MONOMER.
- H(+) + GDP-alpha-D-mannose + β-D-glucuronate-(1,2)-α-D-mannosyl-(1,3)-β-D-glucosyl-(1,4)-α-D-glucosyl-diphosphoundecaprenol <=> H(+) + GDP(2-) + D-Man-β-(1→4)-GlcA-β-(1→2)-D-Man-α-(1→3)-D-Glc-β-(1→4)-D-Glc-α-1-diphospho-ditrans,octacis-undecaprenol in the intracellular. MNXR62474_i (EC 2.4.1.251), encoded by MetaCyc_GH55_2578_MONOMER.
- GDP(2-) + a 1,4-β-D-glucan <=> cellulose + GDP-D-glucose in the intracellular. MNXR61898_i (EC 2.4.1.29), encoded by MetaCyc_GH55_3515_MONOMER.
- cellulose + UDP <=> cellulose + UDP-D-glucose(2-) in the intracellular. MNXR61899_i (EC 2.4.1.12), encoded by MetaCyc_GH55_3515_MONOMER or MetaCyc_GH55_3517_MONOMER.
- cellodextrin <=> cellulose + H2O in the intracellular. MNXR49662_i (EC 3.2.1.4), encoded by MetaCyc_GH55_28_MONOMER or MetaCyc_GH55_29_MONOMER or MetaCyc_GH55_30_MONOMER or MetaCyc_GH55_612_MONOMER or MetaCyc_GH55_1770_MONOMER or MetaCyc_GH55_2522_MONOMER or MetaCyc_GH55_3516_MONOMER.
- H(+) + β-D-glucosyl-(1,4)-α-D-glucosyl-diphosphoundecaprenol + UDP <=> α-D-glucopyranosyl-diphosphoundecaprenol + UDP-D-glucose(2-) in the intracellular. MNXR62476_i (EC 2.4.1.-), encoded by MetaCyc_GH55_2574_MONOMER.
- UDP-D-glucose(2-) + ditrans,octacis-undecaprenyl phosphate <=> α-D-glucopyranosyl-diphosphoundecaprenol + UMP(2-) in the intracellular. MNXR37458_i (EC 2.7.8.31), encoded by MetaCyc_GH55_2583_MONOMER.
- UMP(2-) + H2O <=> uridine + phosphate in the intracellular. RXN-14025, encoded by MetaCyc_GH55_1596_MONOMER.
- H2O + uridine <=> uracil + aldehydo-D-ribose in the intracellular. MNXR6175_i (EC 3.2.2.3), no gene assigned.
- beta-D-ribose <=> aldehydo-D-ribose in the intracellular. MNXR24255_i, no gene assigned.
- H2O + guanosine <=> aldehydo-D-ribose + guanine in the intracellular. MNXR24172_i (EC 3.2.2.1), no gene assigned.
- H(+) + ribose-1-arsenate + dihydrolipoate <=> lipoate + aldehydo-D-ribose + arsenite(1-) in the intracellular. MNXR22786_i, encoded by MetaCyc_GH55_3512_MONOMER.
- H2O + cytidine <=> aldehydo-D-ribose + cytosine in the intracellular. MNXR5507_i (EC 3.2.2.-), no gene assigned.
- H(+) + ADP + D-ribose 5-phosphate <=> aldehydo-D-ribose + ATP in the intracellular. MNXR62118_i (EC 2.7.1.15), encoded by MetaCyc_GH55_818_MONOMER or MetaCyc_GH55_3080_MONOMER.
- H2O + adenosine <=> adenine + aldehydo-D-ribose in the intracellular. MNXR20082_i (EC 3.2.2.7), encoded by MetaCyc_GH55_3390_MONOMER.
- 2 H(+) + an epoxyqueuosine34 in tRNA + adenine + L-methionine zwitterion <=> a 7-aminomethyl-7-deazaguanosine34 in tRNA + S-adenosyl-L-methionine in the intracellular. MNXR24120_i (EC 2.4.99.17), encoded by MetaCyc_GH55_2514_MONOMER.
- 7-ammoniomethyl-7-deazaguanine + a guanine34 in tRNA <=> a 7-aminomethyl-7-deazaguanosine34 in tRNA + guanine in the intracellular. MNXR63854_i (EC 2.4.2.29), encoded by MetaCyc_GH55_2513_MONOMER.
- H(+) + queuine + a guanine34 in tRNA <=> guanine + queuosine at position 34 of a tRNA in the intracellular. MNXR62085_i (EC 2.4.2.29), encoded by MetaCyc_GH55_2513_MONOMER.
- an epoxyqueuosine34 in tRNA <=> queuosine at position 34 of a tRNA in the intracellular. MNXR49556_i, encoded by MetaCyc_GH55_2409_MONOMER.
- S-adenosyl-L-homocysteine + precorrin-2(7-) <=> S-adenosyl-L-methionine + precorrin-1(8-) in the intracellular. MNXR6043_i (EC 2.1.1.107), encoded by MetaCyc_GH55_3340_MONOMER.
- H(+) + S-adenosyl-L-homocysteine + precorrin-1(8-) <=> S-adenosyl-L-methionine + uroporphyrinogen III(8-) in the intracellular. S-adenosyl-L-methionine:uroporphyrinogen-III C-methyltransferase (EC 2.1.1.107), encoded by MetaCyc_GH55_2159_MONOMER or MetaCyc_GH55_3340_MONOMER.
- H(+) + N2-methylguanine2445 in 23S rRNA + S-adenosyl-L-homocysteine <=> guanine2445 in 23S rRNA + S-adenosyl-L-methionine in the intracellular. MNXR57388_i (EC 2.1.1.173), encoded by MetaCyc_GH55_1594_MONOMER.
- precorrin-7: C44H52N4O14 + S-adenosyl-L-methionine <=> precorrin-8X(7-) + S-adenosyl-L-homocysteine + 2 H(+) in the intracellular. RXN-13826, no gene assigned.
- precorrin-6B + S-adenosyl-L-methionine <=> precorrin-7: C44H52N4O14 + S-adenosyl-L-homocysteine + CO(2) + 3 H(+) in the intracellular. RXN-13824, no gene assigned.
- H(+) + S-adenosyl-L-homocysteine + acetate + precorrin-6A <=> precorrin-5(8-) + S-adenosyl-L-methionine + H2O in the intracellular. MNXR32316_i (EC 2.1.1.152), no gene assigned.
- 2 H(+) + precorrin-4(8-) + S-adenosyl-L-homocysteine <=> S-adenosyl-L-methionine + precorrin-3B in the intracellular. MNXR36765_i (EC 2.1.1.131), no gene assigned.
- H2O + NAD(+) + precorrin-3B <=> H(+) + NADH(2-) + precorrin-3A(7-) + dioxygen in the intracellular. MNXR37261_i (EC 1.14.13.83), no gene assigned.
- H2O + prop-2-ynal + NAD(+) <=> 2 H(+) + NADH(2-) + propynoate in the intracellular. 2-Propyn-1-al:NAD+ oxidoreductase (EC 1.2.1.3), encoded by XAC0129 or XAC0882 or XAC1808 or XAC4238.
- CoA + 2-oxoglutarate + NAD(+) <=> NADH(2-) + CO(2) + succinyl-CoA(5-) in the intracellular. 2-Oxoglutarate dehydrogenase complex (EC 1.2.1.52, 1.2.4.2, 1.8.1.4, 2.3.1.61), encoded by XAC1533 or XAC1534 or XAC1535 or XAC3659.
- 2 H(+) + 2-oxoglutarate + Enzyme N6-(lipoyl)lysine <=> CO(2) + [Dihydrolipoyllysine-residue succinyltransferase] S-succinyldihydrolipoyllysine in the intracellular. 2-oxoglutarate:[dihydrolipoyllysine-residue succinyltransferase]-lipoyllysine 2-oxidoreductase (decarboxylating, acceptor-succinylating) (EC 1.2.4.2), encoded by XAC1533 or XAC1534 or XAC1535 or XAC3659.
- NAD(+) + (2R,3S)-3-isopropylmalate(2-) <=> NADH(2-) + CO(2) + 4-methyl-2-oxopentanoate in the intracellular. RXN-13158.c (EC 1.1.1.85), encoded by XAC3456 or MetaCyc_GH55_3456_MONOMER.
- H(+) + a 2(R)-hydroperoxy fatty acid <=> CO(2) + H2O + fatty aldehyde in the intracellular. MNXR63219_i, no gene assigned.
- H2O + fatty aldehyde + NAD(+) <=> 2 H(+) + NADH(2-) + a 2,3,4-saturated fatty acid in the intracellular. MNXR64144_i (EC 1.2.1.-), no gene assigned.
- diphosphate(3-) + AMP + a 2,3,4-saturated fatty acyl CoA <=> CoA + ATP + a 2,3,4-saturated fatty acid in the intracellular. MNXR61858_i (EC 6.2.1.3), encoded by MetaCyc_GH55_1880_MONOMER or MetaCyc_GH55_4096_MONOMER.
- H2O + a 2,3,4-saturated fatty acyl CoA <=> H(+) + CoA + a 2,3,4-saturated fatty acid in the intracellular. MNXR64197_i (EC 3.1.2.2), no gene assigned.
- 3 H(+) + 2 NADH(2-) + L-histidine zwitterion <=> L-histidinol(1+) + H2O + 2 NAD(+) in the intracellular. L-Histidinol:NAD+ oxidoreductase (EC 1.1.1.23), encoded by XAC1829 or MetaCyc_GH55_1829_MONOMER.
- 2 H(+) + NADH(2-) + urate <=> 9H-xanthine + H2O + NAD(+) in the intracellular. MNXR26379_i (EC 1.17.1.4), encoded by MetaCyc_GH55_1187_MONOMER.
- 2 H2O + L-1-piperideine-6-carboxylate + NAD(+) <=> H(+) + NADH(2-) + L-2-aminoadipate in the intracellular. MNXR23091_i (EC 1.2.1.-), encoded by MetaCyc_GH55_1808_MONOMER.
- H(+) + NADH(2-) + 3-methoxy-4-hydroxyphenylglycolaldehyde <=> 3-methoxy-4-hydroxyphenylglycol + NAD(+) in the intracellular. MNXR21100_i (EC 1.1.1.1), encoded by MetaCyc_GH55_31_MONOMER or MetaCyc_GH55_201_MONOMER or MetaCyc_GH55_652_MONOMER or MetaCyc_GH55_734_MONOMER or MetaCyc_GH55_2826_MONOMER or MetaCyc_GH55_2896_MONOMER.
- H(+) + NADH(2-) + 3,22-dioxochol-4-en-24-oyl-CoA <=> NAD(+) + 22-hydroxy-3-oxochol-4-en-24-oyl-CoA in the intracellular. MNXR22324_i (EC 1.1.1.35), encoded by MetaCyc_GH55_1318_MONOMER or MetaCyc_GH55_1850_MONOMER or MetaCyc_GH55_2013_MONOMER.
- H(+) + NADH(2-) + 3-methylthiopropanal <=> 3-methylthiopropanol + NAD(+) in the intracellular. MNXR22914_i (EC 1.1.1.1), encoded by MetaCyc_GH55_31_MONOMER or MetaCyc_GH55_201_MONOMER or MetaCyc_GH55_652_MONOMER or MetaCyc_GH55_734_MONOMER or MetaCyc_GH55_2826_MONOMER or MetaCyc_GH55_2896_MONOMER.
- H(+) + NADH(2-) + acetoacetyl-CoA <=> (S)-3-hydroxybutanoyl-CoA(4-) + NAD(+) in the intracellular. MNXR62429_i (EC 1.1.1.35), encoded by MetaCyc_GH55_1318_MONOMER or MetaCyc_GH55_1850_MONOMER or MetaCyc_GH55_2013_MONOMER.
- H(+) + NADH(2-) + ketone <=> a secondary alcohol + NAD(+) in the intracellular. Secondary_alcohol:NAD+ oxidoreductase (EC 1.1.1.1, 1.1.1.-), encoded by MetaCyc_GH55_31_MONOMER or MetaCyc_GH55_201_MONOMER or MetaCyc_GH55_652_MONOMER or MetaCyc_GH55_734_MONOMER or MetaCyc_GH55_2826_MONOMER or MetaCyc_GH55_2896_MONOMER.
- H(+) + NADH(2-) + a trans-2-enoyl-[acyl-carrier protein] <=> a 2,3,4-saturated fatty acyl-[acp] + NAD(+) in the intracellular. MNXR20330_i (EC 1.3.1.9), no gene assigned.
- H(+) + a trans-2-enoyl-[acyl-carrier protein] + NADPH <=> NADP(+) + a 2,3,4-saturated fatty acyl-[acp] in the intracellular. MNXR20331_i (EC 1.3.1.10), encoded by MetaCyc_GH55_4096_MONOMER or MetaCyc_GH55_881_MONOMER.
- CO(2) + a 3-oxoacyl-[acp] + holo-[acyl-carrier protein] <=> a 2,3,4-saturated fatty acyl-[acp] + a malonyl-[acp] in the intracellular. MNXR36837_i (EC 2.3.1.41), encoded by MetaCyc_GH55_1964_MONOMER or MetaCyc_GH55_2571_MONOMER or MetaCyc_GH55_4096_MONOMER or MetaCyc_GH55_233_MONOMER or MetaCyc_GH55_881_MONOMER or MetaCyc_GH55_1123_MONOMER or MetaCyc_GH55_1129_MONOMER or MetaCyc_GH55_4086_MONOMER.
- a cis-delta19-C38:1-[acp] + a malonyl-[acp] <=> a cis-delta21-3-oxo-C40:1-[acp] + CO(2) + holo-[acyl-carrier protein] in the intracellular. MNXR64018_i (EC 2.3.1.41), encoded by MetaCyc_GH55_3625_MONOMER.
- H(+) + a cis-delta21-3-oxo-C40:1-[acp] + NADPH <=> a cis-delta21-3-hydroxyC40:1-[acp] + NADP(+) in the intracellular. MNXR64043_i (EC 1.1.1.100), encoded by MetaCyc_GH55_433_MONOMER or MetaCyc_GH55_1963_MONOMER.
- H(+) + NADPH + precorrin-6A <=> NADP(+) + precorrin-6B in the intracellular. MNXR32099_i (EC 1.3.1.54), no gene assigned.
- H(+) + NADPH + S-formylglutathionate(1-) <=> S-(hydroxymethyl)glutathione(1-) + NADP(+) in the intracellular. S-(hydroxymethyl)glutathione:NADP+ oxidoreductase (EC 1.1.1.284), encoded by MetaCyc_GH55_2028_MONOMER.
- H(+) + a trans-Δ3-cis-Δ5-dodecenoyl-[acp] + NADPH <=> a cis-Δ5-dodecenoyl-[acp] + NADP(+) in the intracellular. MNXR24132_i (EC 1.3.1.10), no gene assigned.
- a 3-oxo-cis-Δ7-tetradecenoyl-[acp] + CO(2) + holo-[acyl-carrier protein] <=> a cis-Δ5-dodecenoyl-[acp] + a malonyl-[acp] in the intracellular. MNXR37315_i (EC 2.3.1.41), encoded by MetaCyc_GH55_3625_MONOMER or MetaCyc_GH55_233_MONOMER or MetaCyc_GH55_1123_MONOMER or MetaCyc_GH55_1129_MONOMER or MetaCyc_GH55_4086_MONOMER.
- a palmitoyl-[acp] + a malonyl-[acp] <=> a 3-oxo-stearoyl-[acp] + CO(2) + holo-[acyl-carrier protein] in the intracellular. RXN3O-1803, encoded by MetaCyc_GH55_3625_MONOMER or MetaCyc_GH55_4096_MONOMER.
- H(+) + a 3-oxo-stearoyl-[acp] + NADPH <=> a (R)-3-hydroxystearoyl-[acp] + NADP(+) in the intracellular. MNXR23932_i (EC 1.1.1.100), encoded by MetaCyc_GH55_433_MONOMER or MetaCyc_GH55_1963_MONOMER or MetaCyc_GH55_4096_MONOMER.
- a trans-octadec-2-enoyl-[acp] + H2O <=> a (R)-3-hydroxystearoyl-[acp] in the intracellular. MNXR23933_i (EC 4.2.1.59), encoded by MetaCyc_GH55_4096_MONOMER.
- H(+) + cobalt-precorrin-6A + NADPH <=> cobalt-precorrin-6B + NADP(+) in the intracellular. MNXR1262_i, no gene assigned.
- H(+) + S-adenosyl-L-homocysteine + cobalt-precorrin-7 <=> S-adenosyl-L-methionine + cobalt-precorrin-6B in the intracellular. MNXR17541_i (EC 2.1.1.-), no gene assigned.
- H(+) + precorrin-3A(7-) + S-adenosyl-L-homocysteine <=> S-adenosyl-L-methionine + precorrin-2(7-) in the intracellular. MNXR4115_i (EC 2.1.1.130), no gene assigned.
- 4 H(+) + cobalt-precorrin-2 <=> precorrin-2(7-) + Co(2+) in the intracellular. MNXR63613_i (EC 4.99.1.3), no gene assigned.
- 2 H(+) + NADH(2-) + sirohydrochlorin <=> H(+) + precorrin-2(7-) + NAD(+) in the intracellular. MNXR61936_i (EC 1.3.1.76), encoded by MetaCyc_GH55_2159_MONOMER or MetaCyc_GH55_3340_MONOMER.
- CoA + 3-methyl-2-oxobutanoate + NAD(+) <=> NADH(2-) + CO(2) + isobutyryl-CoA in the intracellular. 3-methyl-2-oxobutanoate:NAD+ oxidoreductase (CoA-mehtylpropanoylating) (EC 1.2.1.25), encoded by MetaCyc_GH55_445_MONOMER.
- H(+) + a decanoyl-[acp] + malonyl-CoA <=> CoA + CO(2) + a 3-oxo-dodecanoyl-[acp] in the intracellular. MNXR63795_i (EC 2.3.1.41), encoded by MetaCyc_GH55_3625_MONOMER or MetaCyc_GH55_4096_MONOMER or MetaCyc_GH55_233_MONOMER or MetaCyc_GH55_881_MONOMER or MetaCyc_GH55_1123_MONOMER or MetaCyc_GH55_1129_MONOMER or MetaCyc_GH55_4086_MONOMER.
- H(+) + NADPH + a 3-oxo-dodecanoyl-[acp] <=> a (R)-3-hydroxydodecanoyl-[acp] + NADP(+) in the intracellular. MNXR23874_i (EC 1.1.1.100), encoded by MetaCyc_GH55_433_MONOMER or MetaCyc_GH55_1963_MONOMER or MetaCyc_GH55_4096_MONOMER.
- H2O + a trans dodec-2-enoyl-[acp] <=> a (R)-3-hydroxydodecanoyl-[acp] in the intracellular. MNXR23875_i (EC 4.2.1.59), encoded by MetaCyc_GH55_881_MONOMER.
- H(+) + NADP(+) + a trans-3-enoyl-CoA <=> a 2-trans-4-cis-dienoyl-CoA + NADPH in the intracellular. MNXR22954_i (EC 1.3.1.34), encoded by MetaCyc_GH55_1010_MONOMER.
- H(+) + trans-Δ2, cis-Δ4-decadienoyl-CoA + NADPH <=> NADP(+) + trans-dec-2-enoyl-CoA in the intracellular. MNXR20300_i (EC 1.3.1.34), encoded by MetaCyc_GH55_1010_MONOMER.
- an oxidized electron-transfer flavoprotein + decanoyl-CoA <=> a reduced electron-transfer flavoprotein + trans-dec-2-enoyl-CoA in the intracellular. MNXR63112_i (EC 1.3.8.7), encoded by MetaCyc_GH55_265_MONOMER or MetaCyc_GH55_1313_MONOMER or MetaCyc_GH55_1562_MONOMER or MetaCyc_GH55_2563_MONOMER or MetaCyc_GH55_3054_MONOMER.
- crotonoyl-CoA(4-) + a reduced electron-transfer flavoprotein <=> an oxidized electron-transfer flavoprotein + butanoyl-CoA in the intracellular. MNXR20180_i (EC 1.3.8.1), no gene assigned.
- an oxidized electron-transfer flavoprotein + glutaryl-CoA(5-) <=> a reduced electron-transfer flavoprotein + trans-glutaconyl-CoA in the intracellular. MNXR20413_i (EC 1.3.8.-), encoded by MetaCyc_GH55_1472_MONOMER.
- CO(2) + crotonoyl-CoA(4-) + a reduced electron-transfer flavoprotein <=> an oxidized electron-transfer flavoprotein + glutaryl-CoA(5-) in the intracellular. MNXR20414_i (EC 1.3.8.6), encoded by MetaCyc_GH55_1472_MONOMER.
- an oxidized electron-transfer flavoprotein + 2-methylbutanoyl-CoA <=> a reduced electron-transfer flavoprotein + 2-methylbut-2-enoyl-CoA in the intracellular. MNXR36760_i (EC 1.3.8.5), no gene assigned.
- an oxidized electron-transfer flavoprotein + a medium-chain 2,3,4-saturated fatty acyl CoA <=> a reduced electron-transfer flavoprotein + a medium-chain trans-2,3-dehydroacyl-CoA in the intracellular. MNXR62459_i (EC 1.3.8.7), encoded by MetaCyc_GH55_265_MONOMER or MetaCyc_GH55_1313_MONOMER or MetaCyc_GH55_1562_MONOMER or MetaCyc_GH55_2563_MONOMER or MetaCyc_GH55_3054_MONOMER.
- an oxidized electron-transfer flavoprotein + a 2,3,4-saturated fatty acyl CoA <=> a reduced electron-transfer flavoprotein + a trans-2-enoyl-CoA in the intracellular. MNXR61857_i (EC 1.3.8.-), encoded by MetaCyc_GH55_265_MONOMER or MetaCyc_GH55_1313_MONOMER or MetaCyc_GH55_1562_MONOMER or MetaCyc_GH55_2563_MONOMER or MetaCyc_GH55_3054_MONOMER.
- a cis-3-enoyl-CoA <=> a trans-2-enoyl-CoA in the intracellular. MNXR20332_i (EC 5.3.3.8), encoded by MetaCyc_GH55_1318_MONOMER.
- H2O + a trans-2-enoyl-CoA <=> a (3S)-3-hydroxyacyl-CoA in the intracellular. MNXR20333_i (EC 4.2.1.17, 4.2.1.74), encoded by MetaCyc_GH55_1315_MONOMER or MetaCyc_GH55_1853_MONOMER or MetaCyc_GH55_883_MONOMER or MetaCyc_GH55_1314_MONOMER or MetaCyc_GH55_1879_MONOMER.
- H(+) + NADH(2-) + 3-oxo-fatty acyl-CoA(4-) <=> a (3S)-3-hydroxyacyl-CoA + NAD(+) in the intracellular. MNXR61444_i (EC 1.1.1.211, 1.1.1.35), encoded by MetaCyc_GH55_1318_MONOMER or MetaCyc_GH55_1850_MONOMER or MetaCyc_GH55_2013_MONOMER.
- a (3R)-3-hydroxyacyl-CoA <=> a (3S)-3-hydroxyacyl-CoA in the intracellular. MNXR20609_i (EC 5.1.2.3), encoded by MetaCyc_GH55_1318_MONOMER.
- H(+) + NADH(2-) + 4-hydroxybenzoyl-acetyl-CoA <=> 3-(4-hydroxyphenyl)-3-hydroxy-propionyl-CoA + NAD(+) in the intracellular. MNXR21331_i (EC 1.1.1.35), encoded by MetaCyc_GH55_1318_MONOMER or MetaCyc_GH55_1850_MONOMER or MetaCyc_GH55_2013_MONOMER.
- H2O + 4-coumaroyl-CoA <=> 3-(4-hydroxyphenyl)-3-hydroxy-propionyl-CoA in the intracellular. MNXR21330_i (EC 4.2.1.17), encoded by MetaCyc_GH55_1315_MONOMER or MetaCyc_GH55_1853_MONOMER or MetaCyc_GH55_883_MONOMER or MetaCyc_GH55_1314_MONOMER or MetaCyc_GH55_1879_MONOMER.
- H(+) + NADH(2-) + a trans hexadecenoyl-[acp] <=> a palmitoyl-[acp] + NAD(+) in the intracellular. MNXR23954_i (EC 1.3.1.9), no gene assigned.
- H2O + a palmitoyl-[acp] <=> H(+) + palmitate + holo-[acyl-carrier protein] in the intracellular. MNXR37887_i (EC 3.1.2.14), no gene assigned.
- CO(2) + a 3-oxo-hexanoyl-[acp] + holo-[acyl-carrier protein] <=> a butyryl-[acp] + a malonyl-[acp] in the intracellular. MNXR37880_i (EC 2.3.1.41), encoded by MetaCyc_GH55_3625_MONOMER.
- H(+) + NADH(2-) + a crotonyl-[acp] <=> a butyryl-[acp] + NAD(+) in the intracellular. MNXR23948_i (EC 1.3.1.9), no gene assigned.
- H(+) + NADPH + a crotonyl-[acp] <=> NADP(+) + a butyryl-[acp] in the intracellular. MNXR23862_i (EC 1.3.1.39), encoded by MetaCyc_GH55_4096_MONOMER or MetaCyc_GH55_881_MONOMER.
- H(+) + a butyryl-[acp] + malonyl-CoA <=> CoA + CO(2) + a 3-oxo-hexanoyl-[acp] in the intracellular. MNXR63792_i (EC 2.3.1.41), encoded by MetaCyc_GH55_3625_MONOMER or MetaCyc_GH55_4096_MONOMER or MetaCyc_GH55_233_MONOMER or MetaCyc_GH55_881_MONOMER or MetaCyc_GH55_1123_MONOMER or MetaCyc_GH55_1129_MONOMER or MetaCyc_GH55_4086_MONOMER.
- H(+) + NADPH + a 3-oxo-hexanoyl-[acp] <=> an (R)-3-hydroxyhexanoyl-[acp] + NADP(+) in the intracellular. MNXR23864_i (EC 1.1.1.100), encoded by MetaCyc_GH55_433_MONOMER or MetaCyc_GH55_1963_MONOMER or MetaCyc_GH55_4096_MONOMER.
- H2O + a trans hex-2-enoyl-[acp] <=> an (R)-3-hydroxyhexanoyl-[acp] in the intracellular. MNXR23865_i (EC 4.2.1.59), encoded by MetaCyc_GH55_881_MONOMER.
- 1-pyrroline-3-hydroxy-5-carboxylate + NADP(+) + 2 H2O <=> NADPH + H(+) + 4-hydroxy-L-glutamate: C5H8NO5 in the intracellular. RXN-14050, encoded by MetaCyc_GH55_3890_MONOMER.
- H(+) + aldehyde + NADPH <=> NADP(+) + a primary alcohol in the intracellular. primary_alcohol:NADP+ oxidoreductase (EC 1.1.1.2, 1.1.1.71), encoded by MetaCyc_GH55_31_MONOMER or MetaCyc_GH55_201_MONOMER or MetaCyc_GH55_652_MONOMER or MetaCyc_GH55_734_MONOMER or MetaCyc_GH55_2826_MONOMER or MetaCyc_GH55_2896_MONOMER.
- H(+) + adenosine 3',5'-bisphosphate + alkyl sulfate <=> 3'-phosphoadenosine-5'-phosphosulfate + a primary alcohol in the intracellular. 3'-phosphoadenylyl-sulfate:alcohol sulfotransferase (EC 2.8.2.2), encoded by XAC0802.
- thioredoxin + alkyl hydroperoxide <=> thioredoxin disulfide + H2O + a primary alcohol in the intracellular. MNXR63926_i (EC 1.11.1.15), encoded by MetaCyc_GH55_1150_MONOMER.
- [protein]-disulfide + H2O + a primary alcohol <=> alkyl hydroperoxide + 2 peptidyl-cysteine in the intracellular. MNXR61450_i (EC 1.11.1.15), encoded by MetaCyc_GH55_1150_MONOMER.
- H2O + NAD(+) + a primary alcohol <=> H(+) + NADH(2-) + alkyl hydroperoxide in the intracellular. MNXR62107_i (EC 1.8.1.-), encoded by MetaCyc_GH55_906_MONOMER or MetaCyc_GH55_907_MONOMER.
- H(+) + NADH(2-) + a trans tetradec-2-enoyl-[acp] <=> a myristoyl-[acp] + NAD(+) in the intracellular. MNXR23953_i (EC 1.3.1.9), no gene assigned.
- holo-[acyl-carrier protein] + Kdo2-lipid A(6-) <=> (KDO)2-(lauroyl)-lipid IVA + a myristoyl-[acp] in the intracellular. MNXR37201_i (EC 2.3.1.-), no gene assigned.
- H(+) + NADPH + a trans tetradec-2-enoyl-[acp] <=> NADP(+) + a myristoyl-[acp] in the intracellular. MNXR23880_i (EC 1.3.1.39), encoded by MetaCyc_GH55_881_MONOMER.
- H(+) + a myristoyl-[acp] + malonyl-CoA <=> CoA + CO(2) + a 3-oxo-palmitoyl-[acp] in the intracellular. MNXR63797_i (EC 2.3.1.41), encoded by MetaCyc_GH55_3625_MONOMER or MetaCyc_GH55_4096_MONOMER or MetaCyc_GH55_233_MONOMER or MetaCyc_GH55_881_MONOMER or MetaCyc_GH55_1123_MONOMER or MetaCyc_GH55_1129_MONOMER or MetaCyc_GH55_4086_MONOMER.
- H(+) + NADPH + a 3-oxo-palmitoyl-[acp] <=> an (R)-3-hydroxypalmitoyl-[acp] + NADP(+) in the intracellular. MNXR23882_i (EC 1.1.1.100), encoded by MetaCyc_GH55_433_MONOMER or MetaCyc_GH55_1963_MONOMER or MetaCyc_GH55_4096_MONOMER.
- H2O + a trans hexadecenoyl-[acp] <=> an (R)-3-hydroxypalmitoyl-[acp] in the intracellular. MNXR20008_i (EC 4.2.1.59), encoded by MetaCyc_GH55_4096_MONOMER.
- H(+) + a cis-vaccen-2-enoyl-[acp] + NADPH <=> a cis-vaccenoyl-[acp] + NADP(+) in the intracellular. MNXR23894_i, no gene assigned.
- H(+) + cis-vaccenate + holo-[acyl-carrier protein] <=> a cis-vaccenoyl-[acp] + H2O in the intracellular. MNXR37890_i (EC 3.1.2.14), no gene assigned.
- H(+) + a trans-Δ3-cis-Δ7-tetradecenoyl-[acp] + NADPH <=> a cis-Δ7-tetradecenoyl-[acp] + NADP(+) in the intracellular. MNXR20967_i (EC 1.3.1.10), no gene assigned.
- a 3-oxo-cis-Δ9-hexadecenoyl-[acp] + CO(2) + holo-[acyl-carrier protein] <=> a cis-Δ7-tetradecenoyl-[acp] + a malonyl-[acp] in the intracellular. MNXR37316_i (EC 2.3.1.41), encoded by MetaCyc_GH55_3625_MONOMER.
- a cis-delta7-C26:1-[acp] + a malonyl-[acp] <=> a cis-delta9-3-oxo-C28:1-[acp] + CO(2) + holo-[acyl-carrier protein] in the intracellular. MNXR64033_i (EC 2.3.1.41), encoded by MetaCyc_GH55_3625_MONOMER.
- H(+) + a cis-delta9-3-oxo-C28:1-[acp] + NADPH <=> a cis-delta9-3-hydroxyC28:1-[acp] + NADP(+) in the intracellular. MNXR64035_i (EC 1.1.1.100), encoded by MetaCyc_GH55_433_MONOMER or MetaCyc_GH55_1963_MONOMER.
- H(+) + a trans-Δ3-cis-Δ9-hexadecenoyl-[acp] + NADPH <=> NADP(+) + a palmitoleoyl-[acp] in the intracellular. MNXR20971_i (EC 1.3.1.10), no gene assigned.
- a 3-oxo-cis-vaccenoyl-[acp] + CO(2) + holo-[acyl-carrier protein] <=> a palmitoleoyl-[acp] + a malonyl-[acp] in the intracellular. MNXR36778_i (EC 2.3.1.179), no gene assigned.
- H2O + a palmitoleoyl-[acp] <=> H(+) + holo-[acyl-carrier protein] + palmitoleate in the intracellular. MNXR37888_i (EC 3.1.2.14), no gene assigned.
- intracellular S0 + holo-[acyl-carrier protein] <=> a perthiol + intracellular S0 in the intracellular. MNXR37479_i, no gene assigned.
- a DsrEFH complex + a perthiol <=> [DsrEFH complex] persulfide + holo-[acyl-carrier protein] in the intracellular. MNXR37480_i, no gene assigned.
- a DsrEFH complex + [DsrC] persulfide <=> [DsrEFH complex] persulfide + a DsrC sulfur carrier protein in the intracellular. MNXR21810_i, no gene assigned.
- a DsrC protein with an intramolecular disulfide bond <=> a DsrC sulfur carrier protein in the intracellular. MNXR21792_i, no gene assigned.
- 3 H2O + [DsrC] persulfide <=> HSO(3)(-) + a DsrC sulfur carrier protein in the intracellular. MNXR21790_i (EC 1.8.99.1), encoded by MetaCyc_GH55_2948_MONOMER or MetaCyc_GH55_3331_MONOMER.
- 2 H(+) + AMP + HSO(3)(-) + an oxidized electron acceptor <=> AH2 + adenosine 5'-phosphosulfate in the intracellular. AMP,sulfite:acceptor oxidoreductase (adenosine-5'-phosphosulfate-forming) (EC 1.8.99.2), encoded by MetaCyc_GH55_3332_MONOMER.
- AH2 + fumarate(2-) <=> succinate(2-) + an oxidized electron acceptor in the intracellular. succinate:acceptor oxidoreductase (EC 1.3.99.1), encoded by XAC2075 or XAC2076 or XAC2077 or XAC2078 or MetaCyc_GH55_2078_MONOMER.